One subsystem of Kavšček2015 - Genome-scale metabolic model of Yarrowia lipolytica (iMK735) (27410/group-assingment-team-10), a genome-scale metabolic model of Yarrowia lipolytica CLIB122: 29 reactions and 16 genes.

1. 4 amino 4 deoxychorismate synthase, EC 2.6.1.85
   chorismate + L Glutamine → 4 amino 4 deoxychorismate + L Glutamate  (cytosol)
   Genes: YALI0A05379g

2. 4 aminobenzoate synthase, EC 4.1.3.38
   4 amino 4 deoxychorismate → 4 Aminobenzoate + H + Pyruvate  (cytosol)

3. dihydrofolate synthase, EC 6.3.2.12
   ATP + Dihydropteroate + L Glutamate → ADP + 7 8 Dihydrofolate + Phosphate  (cytosol)

4. dihydrofolate reductase irreversible, EC 1.5.1.3
   7 8 Dihydrofolate + H + Nicotinamide adenine dinucleotide phosphate reduced → Nicotinamide adenine dinucleotide phosphate + 5 6 7 8 Tetrahydrofolate  (cytosol)
   Genes: YALI0C12771g

5. formate tetrahydrofolate ligase, EC 6.3.4.3
   ATP + Formate + 5 6 7 8 Tetrahydrofolate ⇌ 10 Formyltetrahydrofolate + ADP + Phosphate  (cytosol)
   Genes: YALI0E01056g and YALI0F30745g

6. methenyltetrahydrofolate cyclohydrolase, EC 3.5.4.9
   H2O + 5 10 Methenyltetrahydrofolate ⇌ 10 Formyltetrahydrofolate  (cytosol)
   Genes: YALI0F30745g and YALI0E01056g

7. TetrahydrofolateL glutamate gamma ligase ADP forming, EC 6.3.2.17
   ATP + L Glutamate + 5 6 7 8 Tetrahydrofolate ⇌ ADP + H + Phosphate + Tetrahydrofolyl Glu 2  (cytosol)
   Genes: YALI0A10032g or YALI0E24497g

8. aspartate oxidase, EC 1.4.1.21
   L Aspartate [cytosol] + Flavin adenine dinucleotide oxidized [mitochondria] → Iminoaspartate [cytosol] + Flavin adenine dinucleotide reduced [mitochondria]

9. quinolinate synthase, EC 2.5.1.72
   Dihydroxyacetone phosphate + Iminoaspartate → H + 2 H2O + Phosphate + Quinolinate  (cytosol)

10. dihydrofolate reductase mitochondrial, EC 1.5.1.3
   7 8 Dihydrofolate + H + Nicotinamide adenine dinucleotide phosphate reduced → Nicotinamide adenine dinucleotide phosphate + 5 6 7 8 Tetrahydrofolate  (mitochondria)
   Genes: YALI0C12771g

11. formate tetrahydrofolate ligase mitochondrial, EC 6.3.4.3
   ATP + Formate + 5 6 7 8 Tetrahydrofolate ⇌ 10 Formyltetrahydrofolate + ADP + Phosphate  (mitochondria)
   Genes: YALI0E01056g and YALI0F30745g

12. Methionyl tRNA formyltransferase mitochondrial, EC 2.1.2.9
   10 Formyltetrahydrofolate + L Methionyl tRNA Met → N Formylmethionyl tRNA + H + 5 6 7 8 Tetrahydrofolate  (mitochondria)
   Genes: YALI0F06820g

13. methenyltetrahydrifikate cyclohydrolase mitochondrial, EC 3.5.4.9
   H2O + 5 10 Methenyltetrahydrofolate ⇌ 10 Formyltetrahydrofolate  (mitochondria)
   Genes: YALI0F30745g and YALI0E01056g

14. dihydroneopterin aldolase, EC 4.1.2.25
   Dihydroneopterin → 2 Amino 4 hydroxy 6 hydroxymethyl 7 8 dihydropteridine + Glycolaldehyde + H  (mitochondria)
   Genes: YALI0A02541g

15. dihydropteroate synthase mitochondrial, EC 2.5.1.15
   2 Amino 4 hydroxy 6 hydroxymethyl 7 8 dihydropteridine + 4 Aminobenzoate → Dihydropteroate + H2O  (mitochondria)
   Genes: YALI0A02541g

16. 2 amino 4 hydroxy 6 hydroxymethyldihydropteridine diphosphokinase mitochondrial, EC 2.7.6.3
   2 Amino 4 hydroxy 6 hydroxymethyl 7 8 dihydropteridine + ATP → 2 Amino 4 hydroxy 6 hydroxymethyl 7 8 dihydropteridine diphosphate + AMP + H  (mitochondria)
   Genes: YALI0A02541g

17. dihydropteroate synthase mitochondrial, EC 2.5.1.15
   2 Amino 4 hydroxy 6 hydroxymethyl 7 8 dihydropteridine diphosphate + 4 Aminobenzoate → Dihydropteroate + Diphosphate  (mitochondria)
   Genes: YALI0A02541g

18. 5 formethyltetrahydrofolate cyclo ligase, EC 6.3.3.2
   5 Formyltetrahydrofolate + ATP → ADP + 5 10 Methenyltetrahydrofolate + Phosphate  (cytosol)
   Genes: YALI0D01309g

19. methylenetetrahydrofolate dehydrogenase NADP, EC 1.5.1.5
   5 10 Methylenetetrahydrofolate + Nicotinamide adenine dinucleotide phosphate ⇌ H + 5 10 Methenyltetrahydrofolate + Nicotinamide adenine dinucleotide phosphate reduced  (cytosol)
   Genes: YALI0F30745g and YALI0E01056g

20. 5 Formyltetrahydrofolate10 Formyltetrahydrofolate isomerase
   5 Formyltetrahydrofolate + ATP + H2O → 10 Formyltetrahydrofolate + ADP + Phosphate  (cytosol)

21. GTP cyclohydrolase I, EC 3.5.4.16
   GTP + H2O → 2 Amino 4 hydroxy 6 erythro 1 2 3 trihydroxypropyl dihydropteridine triphosphate + Formate  (cytosol)
   Genes: YALI0A10310g

22. alkaline phosphatase Dihydroneopterin, EC 3.1.3.1
   2 Amino 4 hydroxy 6 erythro 1 2 3 trihydroxypropyl dihydropteridine triphosphate + 3 H2O → Dihydroneopterin + 2 H + 3 Phosphate  (cytosol)
   Genes: YALI0F16709g

23. Dihydroneopterin triphosphate pyrophosphatase, EC 3.6.1.67
   2 Amino 4 hydroxy 6 erythro 1 2 3 trihydroxypropyl dihydropteridine triphosphate + H2O → Dihydroneopterin monophosphate + H + Diphosphate  (cytosol)

24. Dihydroneopterin monophosphate dephosphorylase, EC 3.6.1, 3.6.1.-
   Dihydroneopterin monophosphate + H2O → Dihydroneopterin + Phosphate  (cytosol)
   Genes: YALI0E33495g

25. methylenetetrahydrofolate dehydrogenase NAD, EC 1.5.1.15
   5 10 Methylenetetrahydrofolate + Nicotinamide adenine dinucleotide → H + 5 10 Methenyltetrahydrofolate + Nicotinamide adenine dinucleotide reduced  (cytosol)
   Genes: YALI0B12078g

26. methylenetetrahydrofolate dehydrogenase NADP mitochondrial, EC 1.5.1.5
   5 10 Methylenetetrahydrofolate + Nicotinamide adenine dinucleotide phosphate ⇌ H + 5 10 Methenyltetrahydrofolate + Nicotinamide adenine dinucleotide phosphate reduced  (mitochondria)
   Genes: YALI0F30745g and YALI0E01056g

27. tetrahydrofolate aminomethyltransferase mitochondrial, EC 2.1.2.10
   H2O + 5 10 Methenyltetrahydrofolate → 5 Formyltetrahydrofolate + H  (mitochondria)
   Genes: YALI0F02849g

28. 5 formethyltetrahydrofolate cyclo ligase mitochondrial, EC 6.3.3.2
   5 Formyltetrahydrofolate + ATP → ADP + 5 10 Methenyltetrahydrofolate + Phosphate  (mitochondria)

29. 5 10 methylenetetrahydrofolatereductase NADPH, EC 1.5.1.20
   H + 5 10 Methylenetetrahydrofolate + Nicotinamide adenine dinucleotide phosphate reduced → 5 Methyltetrahydrofolate + Nicotinamide adenine dinucleotide phosphate  (cytosol)
   Genes: YALI0B14465g or YALI0B00572g

Subsystem: Folate Metabolism